Stanieria-Cyanosphaera (paromita98/RECONSTRUCTION-OF-GENOME-SCALE-METABOLIC-MODEL): sporopollenin precursors biosynthesis
Organism: Stanieria cyanosphaera
47 reactions.

reaction | equation | compartment | EC | gene rule | PMID
Butanoate:CoA ligase (AMP-forming) | ATP + CoA + Butyrate -> PPi + H+ + AMP + Butyryl-CoA | cytosol | 6.2.1.3 | - | -
FACOAL140(ISO) | ATP + CoA + fa1 -> PPi + AMP + fa1coa | cytosol | 6.2.1.3 | - | -
FACOAL150(anteiso) | ATP + CoA + fa4 -> PPi + AMP + fa4coa | cytosol | 6.2.1.3 | - | -
FACOAL150(ISO) | ATP + CoA + fa3 -> PPi + AMP + fa3coa | cytosol | 6.2.1.3 | - | -
FACOAL160(ISO) | ATP + CoA + fa6 -> PPi + AMP + fa6coa | cytosol | 6.2.1.3 | - | -
FACOAL170(anteiso) | ATP + CoA + fa12 -> PPi + AMP + fa12coa | cytosol | 6.2.1.3 | - | -
FACOAL170(ISO) | ATP + CoA + fa11 -> PPi + AMP + fa11coa | cytosol | 6.2.1.3 | - | -
fatty-acid-CoA ligase (decanoate transport via vectoral Co-A coupling) | ATP [cytosol] + CoA [cytosol] + H+ [extracellular space] + Decanoate [extracellular space] -> PPi [cytosol] + 2 H+ [cytosol] + AMP [cytosol] + Decanoyl-CoA [cytosol] | several | 6.2.1.3 | - | -
decanoyl-CoA hydrolase | H2O + Decanoyl-CoA -> H+ + CoA + Decanoate | cytosol | 3.1.2.2 | - | -
fatty-acid--CoA ligase (decanoate), peroxisomal | ATP + CoA + Decanoate -> PPi + H+ + AMP + Decanoyl-CoA | cytosol | 6.2.1.3 | - | -
fatty-acid-CoA ligase (dodecanoate transport via vectoral Co-A coupling) | ATP [cytosol] + CoA [cytosol] + H+ [extracellular space] + ddca [extracellular space] -> PPi [cytosol] + 2 H+ [cytosol] + AMP [cytosol] + Lauroyl-CoA [cytosol] | several | 6.2.1.3 | - | -
lauroyl-CoA hydrolase | H2O + Lauroyl-CoA -> H+ + CoA + ddca | cytosol | 3.1.2.2 | - | -
acyl-coenzyme A ligase | ATP + CoA + ddca -> PPi + H+ + AMP + Lauroyl-CoA | cytosol | 6.2.1.3 | - | -
fatty-acid-CoA ligase (tetradecanoate transport via vectoral Co-A coupling) | ATP [cytosol] + CoA [cytosol] + H+ [extracellular space] + Myristic acid [extracellular space] -> PPi [cytosol] + 2 H+ [cytosol] + AMP [cytosol] + Myristoyl-CoA [cytosol] | several | 6.2.1.3 | - | -
myristoyl-CoA hydrolase | H2O + Myristoyl-CoA -> H+ + CoA + Myristic acid | cytosol | 3.1.2.2 | - | -
acyl-coenzyme A ligase | ATP + CoA + Myristic acid -> PPi + H+ + AMP + Myristoyl-CoA | cytosol | 6.2.1.3 | - | -
fatty-acid-CoA ligase (tetradecenoate transport via vectoral Co-A coupling) | ATP [cytosol] + CoA [cytosol] + H+ [extracellular space] + tetradecenoate [extracellular space] -> PPi [cytosol] + H+ [cytosol] + AMP [cytosol] + Tetradecenoyl-CoA [cytosol] | several | 6.2.1.3 | - | -
fatty-acid-CoA ligase (hexadecanoate transport via vectoral Co-A coupling) | ATP [cytosol] + CoA [cytosol] + H+ [extracellular space] + Palmitate [extracellular space] -> PPi [cytosol] + 2 H+ [cytosol] + AMP [cytosol] + Palmitoyl-CoA [cytosol] | several | 6.2.1.3 | - | -
Palmitoyl-CoA hydrolase | H2O + Palmitoyl-CoA -> H+ + CoA + Palmitate | cytosol | 3.1.2.2 | - | -
Palmitate:CoA ligase (AMP-forming) | ATP + CoA + Palmitate -> PPi + H+ + AMP + Palmitoyl-CoA | cytosol | 6.2.1.3 | - | -
fatty-acid-CoA ligase (hexadecenoate transport via vectoral Co-A coupling) | ATP [cytosol] + CoA [cytosol] + H+ [extracellular space] + hexadecenoate [extracellular space] -> PPi [cytosol] + H+ [cytosol] + AMP [cytosol] + Hexadecenoyl-CoA [cytosol] | several | 6.2.1.3 | - | -
fatty-acid-CoA ligase (octadecanoate transport via vectoral Co-A coupling) | ATP [cytosol] + CoA [cytosol] + H+ [extracellular space] + ocdca [extracellular space] -> PPi [cytosol] + 2 H+ [cytosol] + AMP [cytosol] + strcoa [cytosol] | several | 6.2.1.3 | - | -
Stearoyl-CoA hydrolase | H2O + strcoa -> H+ + CoA + ocdca | cytosol | 3.1.2.2 | - | -
acyl-coenzyme A ligase | ATP + CoA + ocdca -> PPi + H+ + AMP + strcoa | cytosol | 6.2.1.3 | - | -
fatty-acid-CoA ligase (octadecenoate transport via vectoral Co-A coupling) | ATP [cytosol] + CoA [cytosol] + H+ [extracellular space] + octadecenoate [extracellular space] -> PPi [cytosol] + H+ [cytosol] + AMP [cytosol] + Octadecenoyl-CoA [cytosol] | several | 6.2.1.3 | - | -
fatty-acid-CoA ligase (hexanoate transport via vectoral Co-A coupling) | ATP [cytosol] + CoA [cytosol] + H+ [extracellular space] + Hexanoate [extracellular space] -> PPi [cytosol] + 2 H+ [cytosol] + AMP [cytosol] + Hexanoyl-CoA [cytosol] | several | 6.2.1.3 | - | -
fatty-acid-CoA ligase (octanoate transport via vectoral Co-A coupling) | ATP [cytosol] + CoA [cytosol] + H+ [extracellular space] + octanoate [extracellular space] -> PPi [cytosol] + 2 H+ [cytosol] + AMP [cytosol] + Octanoyl-CoA [cytosol] | several | 6.2.1.3 | - | -
octanoyl-CoA ligase | ATP + CoA + octanoate -> PPi + H+ + AMP + Octanoyl-CoA | cytosol | 6.2.1.3 | - | -
fatty-acid--CoA ligase (octadecynoate) | ATP + CoA + octadecynoate -> PPi + AMP + Octadecynoyl-CoA | cytosol | 6.2.1.3 | - | -
fatty-acid--CoA ligase (Iso-C16:1) | ATP + CoA + Fatty acid (Iso-C16:1) <-> PPi + H+ + AMP + Iso-C16:1 CoA | cytosol | 6.2.1.3 | - | -
fatty-acid--CoA ligase (anteiso-C17:1) | ATP + CoA + Fatty acid (Anteiso-C17:1) <-> PPi + H+ + AMP + Anteiso-C17:1 CoA | cytosol | 6.2.1.3 | - | -
fatty-acid--CoA ligase (Iso-C17:1) | ATP + CoA + Fatty acid (Iso-C17:1) <-> PPi + H+ + AMP + Iso-C17:1 CoA | cytosol | 6.2.1.3 | - | -
fatty-acid--CoA ligase (Iso-C14:0) | ATP + CoA + fa1 -> PPi + AMP + Iso-C14:0 CoA | cytosol | 6.2.1.3 | - | -
fatty-acid--CoA ligase (anteiso-C15:0) | ATP + CoA + fa4 -> PPi + AMP + Anteiso-C15:0 CoA | cytosol | 6.2.1.3 | - | -
fatty-acid--CoA ligase (Iso-C15:0) | ATP + CoA + fa3 -> PPi + AMP + Iso-C15:0 CoA | cytosol | 6.2.1.3 | - | -
fatty-acid--CoA ligase (Iso-C16:0) | ATP + CoA + fa6 -> PPi + AMP + Iso-C16:0 CoA | cytosol | 6.2.1.3 | - | -
fatty-acid--CoA ligase (Iso-C17:0) | ATP + CoA + fa11 -> PPi + AMP + Iso-C17:0 CoA | cytosol | 6.2.1.3 | - | -
Icosanoyl-CoA hydrolase | H2O + Icosanoyl-CoA -> 2 H+ + CoA + Arachidic acid | cytosol | 3.1.2.2 | - | -
Oleoyl-CoA hydrolase | H2O + Oleoyl-CoA -> H+ + CoA + Oleate | cytosol | 3.1.2.2 | - | -
acyl coa transferase (c18:1(c9)) | ATP + CoA + Oleate -> PPi + H+ + AMP + cis-octadec-9-enoyl-coa | cytosol | 6.2.1.3 | - | -
Linoleoyl-CoA hydrolase | H2O + Linoleoyl-CoA -> 2 H+ + CoA + Linoleate | cytosol | 3.1.2.2 | - | -
rxn11713 | H2O + alpha-Linolenoyl-CoA -> 2 H+ + CoA + Linolenate | cytosol | 3.1.2.2 | - | -
rxn11714 | H2O + (5Z,8Z,11Z,14Z,17Z)-Icosapentaenoyl-CoA -> 2 H+ + CoA + Eicosapentaenoic acid | cytosol | 3.1.2.2 | - | -
rxn11715 | H2O + (4Z,7Z,10Z,13Z,16Z,19Z)-Docosahexaenoyl-CoA -> 2 H+ + CoA + Docosahexaenoic acid | cytosol | 3.1.2.2 | - | -
rxn11716 | H2O + gamma-Linolenoyl-CoA -> 2 H+ + CoA + Gamolenic acid | cytosol | 3.1.2.2 | - | -
rxn11717 | H2O + 8,11,14-Icosatrienoyl-CoA -> 2 H+ + CoA + 8,11,14-Icosatrienoate | cytosol | 3.1.2.2 | - | -
rxn11718 | H2O + Arachidonyl-CoA -> 2 H+ + CoA + Arachidonate | cytosol | 3.1.2.2 | - | -